Phenylalanine metabolism in Listeria monocytogenes serotype 4a (strain M7)
Subsystem of Path2Models BMID000000142325, a genome-scale metabolic model of Listeria monocytogenes serotype 4a (strain M7). It holds 7 reactions and 5 genes.
The model assigns no subsystems; reactions are grouped by the KEGG pathway of their KEGG reaction, so a group may be only a fragment of its pathway. Arrows are two-way because the pipeline did not curate directions.

1. L-Phenylalanine:2-oxoglutarate aminotransferase, EC 2.6.1.1, 2.6.1.24, 2.6.1.42, 2.6.1.5, 2.6.1.57, 2.6.1.58, 2.6.1.60, 2.6.1.7, 2.6.1.9
   2-oxoglutarate + L-phenylalanine <=> keto-phenylpyruvate + L-glutamate  (intracellular)
   Genes: LMM7_2018 or LMM7_1990

2. D-Phenylalanine:2-oxoglutarate aminotransferase, EC 2.6.1.21
   2-oxoglutarate + D-phenylalanine zwitterion <=> keto-phenylpyruvate + D-glutamate  (intracellular)
   Genes: LMM7_1711

3. L-phenylalanine:NAD+ oxidoreductase (deaminating), EC 1.4.1.20, 1.4.1.9
   H2O + NAD(+) + L-phenylalanine <=> H(+) + NADH(2-) + NH4(+) + keto-phenylpyruvate  (intracellular)
   Genes: LMM7_1990 or LMM7_2018

4. acetaldehyde:NAD+ oxidoreductase (CoA-acetylating), EC 1.2.1.10
   H(+) + NADH(2-) + acetyl-CoA(4-) <=> CoA + acetaldehyde + NAD(+)  (intracellular)
   Genes: LMM7_1726

5. 2-phenylacetamide amidohydrolase, EC 3.5.1.4
   H(+) + H2O + 2-phenylacetamide <=> H(+) + NH4(+) + phenylacetate  (intracellular)
   Genes: LMM7_2715

6. L-Phenylalanine:oxygen oxidoreductase (deaminating), EC 1.4.3.2
   H2O + dioxygen + L-phenylalanine <=> NH4(+) + keto-phenylpyruvate + hydrogen peroxide  (intracellular)
   Genes: LMM7_1990 or LMM7_2018

7. L-phenylalanine:pyruvate aminotransferase, EC 2.6.1.58
   pyruvate + L-phenylalanine <=> keto-phenylpyruvate + L-alanine zwitterion  (intracellular)
   Genes: LMM7_1990 or LMM7_2018